Sulfur metabolism in Acinetobacter baumannii Naval 72
Subsystem of AGORA2 Acinetobacter baumannii Naval 72, a genome-scale metabolic model of Acinetobacter baumannii Naval 72, version 2.01. It holds 8 reactions and 10 genes.

reaction | equation | compartment | EC | gene rule | PMID
APSRmq: Adenosine phosphosulfate reductase (Menaquinol) | Menaquinol 8 + Phosphoadenosine phosphosulfate => 2 H+ + Menaquinone 8 + adenosine 3,5-bismonophosphate(4-) + Sulfite | cytosol | 1.8.4.8 | 903908.3.2886_12.peg | -
AMPSO3OX: AMP,sulfite:(FAD) oxidoreductase | AMP + FAD + 2 H+ + Sulfite <=> 5-adenylyl sulfate(2-) + FADH2 | cytosol | 1.8.99.2 | ACINNAV72_RS05765 and ACINNAV72_RS05760 | -
SULRi: sulfite reductase (NADPH2) | 5 H+ + 3 NADPH + Sulfite => 3 H2O + Hydrogen sulfide + 3 NADP+ | cytosol | 1.8.1.2 | 903908.3.2813_14.peg | -
SADT2: Sulfate adenyltransferase | ATP + GTP + H2O + sulfate => 5-adenylyl sulfate(2-) + GDP + phosphate + Diphosphate | cytosol | 2.7.7.4 | ACINNAV72_RS20145 and ACINNAV72_RS20140 | -
TAUDO: Taurine dioxygenase | 2-Oxoglutarate + O2 + Taurine => Aminoacetaldehyde + CO2 + H+ + Sulfite + Succinate | cytosol | 1.14.11.17 | ACINNAV72_RS17320 | -
TFMO2: FMN-dependent monooxygenase taurine | Reduced FMN + O2 + Taurine => Aminoacetaldehyde + FMN + H2O + H+ + Sulfite | cytosol | - | ACINNAV72_RS16015 | -
PAAMOR: AMP,sulfite:thioredoxin-disulfide oxidoreductase(adenosine-5-phosphosulfate-forming) | H2O + Phosphoadenosine phosphosulfate + Reduced thioredoxin => AMP + 2 H+ + phosphate + Sulfite + Oxidized thioredoxin | cytosol | 1.8.4.10 | ACINNAV72_RS18835 and ACINNAV72_RS18835 | -
TRDRr: Thioredoxin reductase (EC 1.8.1.9) | H+ + NADPH + Oxidized thioredoxin <=> NADP+ + Reduced thioredoxin | cytosol | 1.8.1.9 | ACINNAV72_RS20820 | -